Limonene and pinene degradation in Listeria monocytogenes serotype 1/2a str. 10-1046
Subsystem of 1196189.3 (emmamglass/PATHGENN), a genome-scale metabolic model of Listeria monocytogenes serotype 1/2a str. 10-1046. It holds 6 reactions and 5 genes.
The model file names no subsystems; reactions are grouped by the subsystem or pathway that their identifiers have in BiGG, VMH, KEGG or MetaCyc, so a group may be only a fragment of its pathway.
Identifiers like dal:Dalk_2056 are KEGG genes, often of other species, which seem to stand in for this genome's matching genes.

reaction | equation | compartment | EC | gene rule | PMID
4-isopropenyl-7-methyloxepan-2-one lactonohydrolase | (4S,7R)-4-Isopropenyl-7-methyl-2-oxo-oxepanone + H2O → (3S)-6-Hydroxy-3-isopropenyl-heptanoate + H+ | cytosol | 3.1.1.83 | dal:Dalk_2056 or brc:BCCGELA001_30945 or lmoi:VV02_16325 | -
limonene,NADPH:oxygen oxidoreductase | (+)-Limonene + NADPH + O2 + H+ → Limonene oxide + H2O + NADP | cytosol | 1.14.13.107 | thaa:CFI11_01855 | -
(S)-limonene,NADH:oxygen oxidoreductase | Limonene + NADH + O2 + H+ → (4S)-Limonene-1,2-epoxide + H2O + NAD | cytosol | 1.14.13.107 | thaa:CFI11_01855 | -
Limonene 1,2-Monooxygenase | NADH + O2 + H+ + (+)-Limonene → H2O + NAD + Limonene oxide | cytosol | 1.14.13.107 | thaa:CFI11_01855 | -
(S)-limonene,NADPH:oxygen oxidoreductase | NADPH + O2 + H+ + Limonene → H2O + NADP + (4S)-Limonene-1,2-epoxide | cytosol | 1.14.13.107 | thaa:CFI11_01855 | -
Perillyl-alcohol:NAD+ oxidoreductase | Perillyl alcohol + NAD ⇌ Perillaldehyde + NADH + H+ | cytosol | 1.1.1.144 | ag:AAC25032 | -

Genes: dal:Dalk_2056, brc:BCCGELA001_30945, lmoi:VV02_16325, thaa:CFI11_01855, ag:AAC25032